Pyruvate metabolism in Carnobacterium maltaromaticum
Subsystem of Carnobacterium_maltaromaticum_S41_bc36__testmultiplegenomes.RAST.fbamodel (TheMEMOLab/SalmonMicrobialGenomeAtlas_SMGA), a genome-scale metabolic model of Carnobacterium maltaromaticum. It holds 5 reactions and 6 genes.
The model file names no subsystems; reactions are grouped by the subsystem or pathway that their identifiers have in BiGG, VMH, KEGG or MetaCyc, so a group may be only a fragment of its pathway.

1. Lactate NAD plus oxidoreductase, EC 1.1.1.28
   NAD + D-Lactate ⇌ NADH + Pyruvate + H+  (cytosol_0)
   Genes: Carnobacterium_maltaromaticum_S41_bc36__testmultiplegenomes.RAST.CDS.62

2. Acetyl-CoA:formate C-acetyltransferase, EC 2.3.1.54
   CoA + Pyruvate → Acetyl-CoA + Formate  (cytosol_0)
   Genes: Carnobacterium_maltaromaticum_S41_bc36__testmultiplegenomes.RAST.CDS.1860 or Carnobacterium_maltaromaticum_S41_bc36__testmultiplegenomes.RAST.CDS.1859

3. (S)-Malate:NADP+ oxidoreductase(oxaloacetate-decarboxylating), EC 1.1.1.40
   NADP + L-Malate → NADPH + CO2 + Pyruvate  (cytosol_0)
   Genes: Carnobacterium_maltaromaticum_S41_bc36__testmultiplegenomes.RAST.CDS.35

4. S Lactoylglutathione methylglyoxal lyase isomerizing, EC 4.4.1.5
   (R)-S-Lactoylglutathione ⇌ GSH + 2-Oxopropanal  (cytosol_0)
   Genes: Carnobacterium_maltaromaticum_S41_bc36__testmultiplegenomes.RAST.CDS.2888

5. Acetyl phosphate phosphohydrolase, EC 3.6.1.7
   H2O + Acetylphosphate → Phosphate + Acetate + H+  (cytosol_0)
   Genes: Carnobacterium_maltaromaticum_S41_bc36__testmultiplegenomes.RAST.CDS.2434